Metabolic pathways - Pseudazoarcus pumilus (part 6 of 7)
KEGG pathway atw01100
Organism: Pseudazoarcus pumilus (Prokaryotes > Bacteria > Betaproteobacteria > Pseudazoarcus)
The steps and any description are KEGG's general ones. This genome's genes are matched to them by orthology.

## Further reactions
- Pyruvate <=> Acetyl-CoA. Pyruvate + CoA + NAD+ <=> Acetyl-CoA + CO2 + NADH + H+ (R00209, EC 1.2.1.104). Catalysed by pyruvate dehydrogenase E1 component: aceE (C0099_06550), C0099_08465; dihydrolipoyl dehydrogenase: lpdA; pyruvate dehydrogenase E2 component (dihydrolipoyllysine-residue acetyltransferase): aceF (C0099_06545).
- Pyruvate <=> L-Cysteine. L-Cysteine + H2O <=> Hydrogen sulfide + Pyruvate + Ammonia (R00782, EC 4.4.1.13). Catalysed by cysteine-S-conjugate beta-lyase: C0099_03165.
- L-Cystine <=> Thiocysteine. L-Cystine + H2O <=> Pyruvate + Ammonia + Thiocysteine (R02408, EC 4.4.1.13). Catalysed by cysteine-S-conjugate beta-lyase: C0099_03165.
- Pyruvate <=> D-Alanine. D-Alanine + 2-Oxoglutarate <=> Pyruvate + D-Glutamate (R01148, EC 2.6.1.21). Catalysed by D-alanine transaminase: C0099_15215.
- D-Alanine <=> D-Alanyl-D-alanine. ATP + 2 D-Alanine <=> ADP + Orthophosphate + D-Alanyl-D-alanine (R01150, EC 6.3.2.4). Catalysed by D-alanine-D-alanine ligase: C0099_12260.
- Pyruvate <=> D-Alanine. D-Amino acid + Pyruvate <=> 2-Oxo acid + D-Alanine (R01344, EC 2.6.1.21). Catalysed by D-alanine transaminase: C0099_15215.
- Pyruvate <=> Mercaptopyruvate. Mercaptopyruvate + Thioredoxin <=> Hydrogen sulfide + Pyruvate + Thioredoxin disulfide (R03105, EC 2.8.1.2). Catalysed by thiosulfate/3-mercaptopyruvate sulfurtransferase: C0099_12135.
- L-Cysteine + [Enzyme]-cysteine <=> [Enzyme]-S-sulfanylcysteine. [Enzyme]-cysteine + L-Cysteine <=> [Enzyme]-S-sulfanylcysteine + L-Alanine (R07460, EC 2.8.1.7). Catalysed by cysteine desulfurase: C0099_07830, C0099_07835.
- Phosphoenolpyruvate <=> Pyruvate. Nucleoside triphosphate + Pyruvate <=> NDP + Phosphoenolpyruvate (R02320, EC 2.7.1.40). Catalysed by pyruvate kinase: pyk.
- Oxaloacetate <=> L-Aspartate. L-Aspartate + H2O + Oxygen <=> Oxaloacetate + Ammonia + Hydrogen peroxide (R00357, EC 1.4.3.16). Catalysed by L-aspartate oxidase: C0099_05125.
- Glyoxylate <=> Glycolate. Glycolate + NAD+ <=> Glyoxylate + NADH + H+ (R00717, EC 1.1.1.29). Catalysed by glycerate dehydrogenase: C0099_03230.
- 2-Oxoglutarate <=> Succinyl-CoA. 2-Oxoglutarate + CoA + NAD+ <=> Succinyl-CoA + CO2 + NADH + H+ (R08549, EC 1.2.1.105). Catalysed by 2-oxoglutarate dehydrogenase E1 component: sucA; dihydrolipoyl dehydrogenase: lpdA; 2-oxoglutarate dehydrogenase E2 component (dihydrolipoamide succinyltransferase): C0099_09370.
- 5'-Methylthioadenosine <=> 5'-S-Methyl-5'-thioinosine. 5'-Methylthioadenosine + H2O <=> 5'-S-Methyl-5'-thioinosine + Ammonia (R09660, EC 3.5.4.31). Catalysed by 5-methylthioadenosine/S-adenosylhomocysteine deaminase: C0099_01645, C0099_06290, C0099_14870, C0099_14900.
- 5'-S-Methyl-5'-thioinosine <=> S-Methyl-5-thio-D-ribose 1-phosphate. 5'-S-Methyl-5'-thioinosine + Orthophosphate <=> Hypoxanthine + S-Methyl-5-thio-D-ribose 1-phosphate (R09668, EC 2.4.2.44). Catalysed by 5'-methylthioinosine phosphorylase: C0099_07920.
- 2-Methylprop-2-enoyl-CoA <=> (S)-3-Hydroxyisobutyryl-CoA. 2-Methylprop-2-enoyl-CoA + H2O <=> (S)-3-Hydroxyisobutyryl-CoA (R04224, EC 4.2.1.17). Catalysed by enoyl-CoA hydratase: C0099_05915; 3-hydroxyacyl-CoA dehydrogenase / enoyl-CoA hydratase / 3-hydroxybutyryl-CoA epimerase: C0099_02015.
- (S)-Methylmalonate semialdehyde <=> Propanoyl-CoA. (S)-Methylmalonate semialdehyde + CoA + NAD+ <=> Propanoyl-CoA + CO2 + NADH + H+ (R00935, EC 1.2.1.27). Catalysed by malonate-semialdehyde dehydrogenase (acetylating) / methylmalonate-semialdehyde dehydrogenase: mmsA.
- D-Phenylalanine <=> Phenylpyruvate. D-Phenylalanine + H2O + Quinone <=> Phenylpyruvate + Ammonia + Hydroquinone (R01374, EC 1.4.5.1). Catalysed by D-amino-acid dehydrogenase: C0099_00025, C0099_03715.
- D-Phenylalanine <=> Phenylpyruvate. D-Phenylalanine + 2-Oxoglutarate <=> Phenylpyruvate + D-Glutamate (R01582, EC 2.6.1.21). Catalysed by D-alanine transaminase: C0099_15215.
- 3-Fumarylpyruvate <=> Fumarate + Pyruvate. 3-Fumarylpyruvate + H2O <=> Fumarate + Pyruvate (R01085, EC 3.7.1.20). Catalysed by fumarylpyruvate hydrolase: C0099_11225.
- L-Phenylalanine <=> 2-Phenylacetamide. L-Phenylalanine + Oxygen <=> 2-Phenylacetamide + CO2 (R00698, EC 1.11.1.21). Catalysed by catalase-peroxidase: katG (C0099_03665).
- 4-Coumaryl alcohol <=> p-Hydroxyphenyl lignin (R04007, EC 1.11.1.21). Catalysed by catalase-peroxidase: katG.
- Coniferyl alcohol <=> Guaiacyl lignin (R02596, EC 1.11.1.21). Catalysed by catalase-peroxidase: katG.
- Sinapyl alcohol <=> Syringyl lignin (R03919, EC 1.11.1.21). Catalysed by catalase-peroxidase: katG.
- Itaconate <=> Itaconyl-CoA. ATP + Itaconate + CoA <=> ADP + Orthophosphate + Itaconyl-CoA (R02404, EC 6.2.1.5). Catalysed by succinyl-CoA synthetase alpha subunit: C0099_06085; succinyl-CoA synthetase beta subunit: C0099_06080.
- D-Fructose 6-phosphate <=> D-Fructose 1,6-bisphosphate. Diphosphate + D-Fructose 6-phosphate <=> Orthophosphate + D-Fructose 1,6-bisphosphate (R00764, EC 2.7.1.90). Catalysed by ATP-dependent phosphofructokinase / diphosphate-dependent phosphofructokinase: C0099_05345.
- GTP <=> Guanosine 3'-diphosphate 5'-triphosphate. ATP + GTP <=> AMP + Guanosine 3'-diphosphate 5'-triphosphate (R00429, EC 2.7.6.5). Catalysed by GTP pyrophosphokinase: C0099_08025; GTP diphosphokinase / guanosine-3',5'-bis(diphosphate) 3'-diphosphatase: C0099_01025.
- Guanosine 3'-diphosphate 5'-triphosphate <=> Guanosine 3',5'-bis(diphosphate). Guanosine 3'-diphosphate 5'-triphosphate + H2O <=> Guanosine 3',5'-bis(diphosphate) + Orthophosphate (R03409, EC 3.6.1.11, 3.6.1.40). Catalysed by exopolyphosphatase / guanosine-5'-triphosphate,3'-diphosphate pyrophosphatase: ppx (C0099_08015).
- Guanosine 3',5'-bis(diphosphate) <=> GDP. Guanosine 3',5'-bis(diphosphate) + H2O <=> GDP + Diphosphate (R00336, EC 3.1.7.2). Catalysed by GTP diphosphokinase / guanosine-3',5'-bis(diphosphate) 3'-diphosphatase: C0099_01025.
- GDP <=> GTP. GTP + Pyruvate <=> GDP + Phosphoenolpyruvate (R00430, EC 2.7.1.40). Catalysed by pyruvate kinase: pyk.
- GTP <=> 3',5'-Cyclic GMP. GTP <=> 3',5'-Cyclic GMP + Diphosphate (R00434, EC 4.6.1.1). Catalysed by adenylate cyclase: C0099_09425.
- Guanine <=> GMP. GMP + Diphosphate <=> Guanine + 5-Phospho-alpha-D-ribose 1-diphosphate (R01229, EC 2.4.2.8). Catalysed by hypoxanthine phosphoribosyltransferase: C0099_13925.
- Xanthine <=> Xanthosine 5'-phosphate. Xanthosine 5'-phosphate + Diphosphate <=> Xanthine + 5-Phospho-alpha-D-ribose 1-diphosphate (R02142, EC 2.4.2.8). Catalysed by hypoxanthine phosphoribosyltransferase: C0099_13925.
- Xanthosine 5'-phosphate <=> Xanthosine. Xanthosine 5'-phosphate + H2O <=> Xanthosine + Orthophosphate (R02719, EC 3.1.3.5). Catalysed by 5'/3'-nucleotidase: C0099_11970.
- Xanthosine <=> Xanthine. Xanthosine + Orthophosphate <=> Xanthine + alpha-D-Ribose 1-phosphate (R02297, EC 2.4.2.1). Catalysed by purine/pyrimidine-nucleoside phosphorylase: C0099_11525.
- dGTP <=> dGMP. dGTP + H2O <=> dGMP + Diphosphate (R01855, EC 3.6.1.-). Catalysed by XTP/dITP diphosphohydrolase: rdgB (C0099_00990).
- dGTP <=> Deoxyguanosine. dGTP + H2O <=> Deoxyguanosine + Triphosphate (R01856, EC 3.1.5.1). Catalysed by dGTPase: C0099_00715.
- Deoxyguanosine <=> dGMP. dGMP + H2O <=> Deoxyguanosine + Orthophosphate (R01968, EC 3.1.3.5). Catalysed by 5'/3'-nucleotidase: C0099_11970.
- Dihydrofolate <=> Folate. Dihydrofolate + NAD+ <=> Folate + NADH + H+ (R02235, EC 1.5.1.3). Catalysed by dihydrofolate reductase: C0099_04615.
- Folate <=> Tetrahydrofolate. Tetrahydrofolate + 2 NAD+ <=> Folate + 2 NADH + 2 H+ (R00937, EC 1.5.1.3). Catalysed by dihydrofolate reductase: C0099_04615.
- Tetrahydrofolate <=> 10-Formyltetrahydrofolate. L-Methionyl-tRNA + 10-Formyltetrahydrofolate <=> Tetrahydrofolate + N-Formylmethionyl-tRNA (R03940, EC 2.1.2.9). Catalysed by methionyl-tRNA formyltransferase: C0099_06420, C0099_14265, C0099_15550.
- Tetrahydrofolate <=> 5,10-Methenyltetrahydrofolate. 5'-Phosphoribosylglycinamide + 5,10-Methenyltetrahydrofolate + H2O <=> 5'-Phosphoribosyl-N-formylglycinamide + Tetrahydrofolate (R04326, EC 2.1.2.2). Catalysed by phosphoribosylglycinamide formyltransferase 1: C0099_09650.
- Folate <=> Tetrahydrofolate. Tetrahydrofolate + 2 NADP+ <=> Folate + 2 NADPH + 2 H+ (R00940, EC 1.5.1.3). Catalysed by dihydrofolate reductase: C0099_04615.
- Dihydrofolate <=> Folate. Dihydrofolate + NADP+ <=> Folate + NADPH + H+ (R02236, EC 1.5.1.3). Catalysed by dihydrofolate reductase: C0099_04615.
- L-Methionine <=> Methanethiol. O-Acetyl-L-homoserine + Methanethiol <=> L-Methionine + Acetate (R00651, EC 2.5.1.49). Catalysed by O-acetylhomoserine (thiol)-lyase: C0099_07715.
- Thiosulfate <=> Sulfite. Thiosulfate + Cyanide ion <=> Sulfite + Thiocyanate (R01931, EC 2.8.1.1). Catalysed by thiosulfate/3-mercaptopyruvate sulfurtransferase: C0099_12135.
- Sulfate <=> Adenylyl sulfate. ADP + Sulfate <=> Orthophosphate + Adenylyl sulfate (R00530, EC 2.7.7.5). Catalysed by sulfate adenylyltransferase (ADP) / ATP adenylyltransferase: C0099_11340.
- Adenylyl sulfate <=> P1,P4-Bis(5'-adenosyl)tetraphosphate. Adenylyl sulfate + ATP <=> Sulfate + P1,P4-Bis(5'-adenosyl)tetraphosphate (R01618, EC 2.7.7.53). Catalysed by sulfate adenylyltransferase (ADP) / ATP adenylyltransferase: C0099_11340.
- P1,P4-Bis(5'-adenosyl)tetraphosphate <=> ADP. P1,P4-Bis(5'-adenosyl)tetraphosphate + H2O <=> 2 ADP (R00125, EC 3.6.1.41). Catalysed by bis(5'-nucleosyl)-tetraphosphatase (symmetrical): C0099_12415.
- AMP <=> Adenine. AMP + H2O <=> Adenine + D-Ribose 5-phosphate (R00182, EC 3.2.2.4). Catalysed by AMP nucleosidase: C0099_14060.
- AMP <=> Adenosine. ATP + Adenosine <=> ADP + AMP (R00185, EC 2.7.1.20). Catalysed by adenosine kinase: C0099_12400.
- Adenosine <=> Adenine. Adenosine + Orthophosphate <=> Adenine + alpha-D-Ribose 1-phosphate (R01561, EC 2.4.2.1). Catalysed by purine-nucleoside/S-methyl-5'-thioadenosine phosphorylase / adenosine deaminase: C0099_09560; purine/pyrimidine-nucleoside phosphorylase: C0099_11525.
- P1,P4-Bis(5'-adenosyl)tetraphosphate <=> ADP. ADP + ATP <=> Orthophosphate + P1,P4-Bis(5'-adenosyl)tetraphosphate (R00126, EC 2.7.7.53). Catalysed by sulfate adenylyltransferase (ADP) / ATP adenylyltransferase: C0099_11340.
- ATP <=> 3',5'-Cyclic AMP. ATP <=> 3',5'-Cyclic AMP + Diphosphate (R00089, EC 4.6.1.1). Catalysed by adenylate cyclase: C0099_09425.
- 3',5'-Cyclic AMP <=> AMP. 3',5'-Cyclic AMP + H2O <=> AMP (R00191, EC 3.1.4.53). Catalysed by 3',5'-cyclic-AMP phosphodiesterase: C0099_06670, C0099_09685.
- dATP <=> dADP. dATP + Pyruvate <=> dADP + Phosphoenolpyruvate (R01138, EC 2.7.1.40). Catalysed by pyruvate kinase: pyk.
- dADP <=> dAMP. ATP + dAMP <=> ADP + dADP (R01547, EC 2.7.4.3). Catalysed by adenylate kinase: C0099_05340.
- dAMP <=> Deoxyadenosine. dAMP + H2O <=> Deoxyadenosine + Orthophosphate (R02088, EC 3.1.3.5). Catalysed by 5'/3'-nucleotidase: C0099_11970.
- Cob(I)yrinate a,c diamide <=> Adenosyl cobyrinate a,c diamide. Cob(I)yrinate a,c diamide + ATP <=> Adenosyl cobyrinate a,c diamide + Triphosphate (R05220, EC 2.5.1.17). Catalysed by cob(I)alamin adenosyltransferase: C0099_06890.
- Hypoxanthine <=> Adenine. Adenine + H2O <=> Hypoxanthine + Ammonia (R01244, EC 3.5.4.2). Catalysed by adenine deaminase: C0099_15425.
- IMP <=> Hypoxanthine. IMP + Diphosphate <=> Hypoxanthine + 5-Phospho-alpha-D-ribose 1-diphosphate (R01132, EC 2.4.2.8). Catalysed by hypoxanthine phosphoribosyltransferase: C0099_13925.
- Dimethylallyl diphosphate <=> tRNA containing 6-isopentenyladenosine. Dimethylallyl diphosphate + tRNA adenine <=> Diphosphate + tRNA containing 6-isopentenyladenosine (R01122, EC 2.5.1.75). Catalysed by tRNA dimethylallyltransferase: C0099_05600.
- 3-Methyl-2-oxobutanoic acid <=> L-Valine. L-Valine + Pyruvate <=> 3-Methyl-2-oxobutanoic acid + L-Alanine (R01215, EC 2.6.1.66). Catalysed by alanine-synthesizing transaminase: C0099_09025.
- D-Fructose <=> D-Fructose 6-phosphate. ATP + D-Fructose <=> ADP + D-Fructose 6-phosphate (R00760, EC 2.7.1.4). Catalysed by fructokinase: C0099_15730.
- D-Fructose 1-phosphate <=> Glycerone phosphate. D-Fructose 1-phosphate <=> Glycerone phosphate + D-Glyceraldehyde (R02568, EC 4.1.2.13). Catalysed by fructose-bisphosphate aldolase, class II: C0099_04195.
- D-Mannose <=> D-Mannose 6-phosphate. Protein N(pi)-phospho-L-histidine + D-Mannose <=> Protein histidine + D-Mannose 6-phosphate (R02630, EC 2.7.1.191). Catalysed by mannose PTS system EIIA component: C0099_15680.
- CTP <=> CMP. CTP + H2O <=> CMP + Diphosphate (R00515, EC 3.6.1.-). Catalysed by nucleoside triphosphate pyrophosphatase: C0099_13035.
- CMP <=> Cytidine. CMP + H2O <=> Cytidine + Orthophosphate (R00511, EC 3.1.3.5). Catalysed by 5'/3'-nucleotidase: C0099_11970.
- Uracil <=> Cytosine. Cytosine + H2O <=> Uracil + Ammonia (R00974, EC 3.5.4.1). Catalysed by cytosine/creatinine deaminase: C0099_14325.
- Cytidine <=> Cytosine. Cytidine + Orthophosphate <=> Cytosine + alpha-D-Ribose 1-phosphate (R02296, EC 2.4.2.2). Catalysed by purine/pyrimidine-nucleoside phosphorylase: C0099_11525.
- dCTP <=> dUTP. dCTP + H2O <=> dUTP + Ammonia (R02325, EC 3.5.4.13). Catalysed by dCTP deaminase: C0099_04605.
- dUDP <=> dUMP. ATP + dUMP <=> ADP + dUDP (R02098, EC 2.7.4.9). Catalysed by dTMP kinase: C0099_04905.
- (S)-5-Amino-3-oxohexanoic acid <=> L-3-Aminobutyryl-CoA. (S)-5-Amino-3-oxohexanoic acid + Acetyl-CoA <=> L-3-Aminobutyryl-CoA + Acetoacetate (R10564, EC 2.3.1.247). Catalysed by 3-keto-5-aminohexanoate cleavage enzyme: C0099_06120.
- D-Lysine <=> 6-Amino-2-oxohexanoate. D-Lysine + 2-Oxo acid <=> 6-Amino-2-oxohexanoate + D-Amino acid (R02851, EC 2.6.1.21). Catalysed by D-alanine transaminase: C0099_15215.
- L-Serine <=> 5,10-Methylenetetrahydromethanopterin. L-Serine + 5,6,7,8-Tetrahydromethanopterin <=> 5,10-Methylenetetrahydromethanopterin + Glycine + H2O (R09099, EC 2.1.2.1). Catalysed by glycine hydroxymethyltransferase: glyA.
- D-Glycerate <=> 2-Hydroxy-3-oxopropanoate. D-Glycerate + NAD+ <=> 2-Hydroxy-3-oxopropanoate + NADH + H+ (R01745, EC 1.1.1.60). Catalysed by 2-hydroxy-3-oxopropionate reductase: C0099_01770, C0099_03215.
- D-Glycerate <=> 2-Hydroxy-3-oxopropanoate. D-Glycerate + NADP+ <=> 2-Hydroxy-3-oxopropanoate + NADPH + H+ (R01747, EC 1.1.1.60). Catalysed by 2-hydroxy-3-oxopropionate reductase: C0099_01770, C0099_03215.
- N-Acetyl-D-glucosamine <=> N-Acetyl-alpha-D-glucosamine 1-phosphate. N-Acetyl-D-glucosamine + ATP <=> N-Acetyl-alpha-D-glucosamine 1-phosphate + ADP (R08968, EC 2.7.1.162, 2.7.1.-). Catalysed by N-acetylmuramate 1-kinase: C0099_04035.
- Chitobiose <=> N-Acetyl-D-glucosamine. Chitobiose + H2O <=> 2 N-Acetyl-D-glucosamine (R00022, EC 3.2.1.52). Catalysed by beta-N-acetylhexosaminidase: C0099_05200.
- Uroporphyrinogen I <=> Coproporphyrinogen I. Uroporphyrinogen I <=> Coproporphyrinogen I + 4 CO2 (R04972, EC 4.1.1.37). Catalysed by uroporphyrinogen decarboxylase: C0099_15745.
- Heme <=> Heme O. Heme + H2O + trans,trans-Farnesyl diphosphate <=> Heme O + Diphosphate (R07411, EC 2.5.1.141). Catalysed by heme o synthase: C0099_06260.
- Heme O <=> Heme A. Heme O + H2O + 2 Acceptor <=> Heme A + 2 Reduced acceptor (R07412, EC 1.17.99.9). Catalysed by heme a synthase: C0099_06255.
- Hydroxyproline <=> L-1-Pyrroline-3-hydroxy-5-carboxylate. Hydroxyproline + NAD+ <=> L-1-Pyrroline-3-hydroxy-5-carboxylate + NADH + H+ (R03291, EC 1.5.1.2). Catalysed by pyrroline-5-carboxylate reductase: C0099_02655.
- Hydroxyproline <=> L-1-Pyrroline-3-hydroxy-5-carboxylate. Hydroxyproline + NADP+ <=> L-1-Pyrroline-3-hydroxy-5-carboxylate + NADPH + H+ (R03293, EC 1.5.1.2). Catalysed by pyrroline-5-carboxylate reductase: C0099_02655.
- alpha-D-Ribose 1-phosphate <=> D-Ribose 5-phosphate (R01057, EC 5.4.2.2). Catalysed by phosphomannomutase / phosphoglucomutase: C0099_06915.
- UMP <=> UTP. UTP + H2O <=> UMP + Diphosphate (R00662, EC 3.6.1.-). Catalysed by nucleoside triphosphate pyrophosphatase: C0099_13035.
- UMP <=> Uridine. UMP + H2O <=> Uridine + Orthophosphate (R00963, EC 3.1.3.5). Catalysed by 5'/3'-nucleotidase: C0099_11970.
- UMP <=> Uracil. UMP + Diphosphate <=> Uracil + 5-Phospho-alpha-D-ribose 1-diphosphate (R00966, EC 2.4.2.9). Catalysed by uracil phosphoribosyltransferase: C0099_00860; pyrimidine operon attenuation protein / uracil phosphoribosyltransferase: C0099_02680.
- Thiamin diphosphate <=> Thiamin monophosphate. Thiamin diphosphate + H2O <=> Thiamin monophosphate + Orthophosphate (R00615, EC 3.6.1.-). Catalysed by ribosome biogenesis GTPase / thiamine phosphate phosphatase: rsgA.
- Thiamin diphosphate <=> Thiamin triphosphate. Thiamin diphosphate + ADP <=> Thiamin triphosphate + AMP (R11319, EC 2.7.4.3). Catalysed by adenylate kinase: C0099_05340.
- Inositol 1-phosphate <=> myo-Inositol. Inositol 1-phosphate + H2O <=> myo-Inositol + Orthophosphate (R01185, EC 3.1.3.25). Catalysed by myo-inositol-1(or 4)-monophosphatase: C0099_04220, C0099_07810.
- Menaquinone <=> Menaquinol. Menaquinone + H+ + NADH <=> Menaquinol + NAD+ (R02964, EC 1.6.5.2). Catalysed by NAD(P)H dehydrogenase (quinone): C0099_05450.
- 2-Polyprenyl-6-methoxyphenol <=> 2-Polyprenyl-6-methoxy-1,4-benzoquinone. 2-Polyprenyl-6-methoxyphenol + Oxygen <=> 2-Polyprenyl-6-methoxy-1,4-benzoquinone + H2O (R08773, EC 1.14.13.-). Catalysed by 2-octaprenyl-6-methoxyphenol hydroxylase: C0099_04020.
- 2-Polyprenyl-6-methoxy-1,4-benzoquinone <=> 2-Polyprenyl-3-methyl-6-methoxy-1,4-benzoquinone. 2-Polyprenyl-6-methoxy-1,4-benzoquinone + S-Adenosyl-L-methionine <=> 2-Polyprenyl-3-methyl-6-methoxy-1,4-benzoquinone + S-Adenosyl-L-homocysteine (R08774). Catalysed by demethylmenaquinone methyltransferase / 2-methoxy-6-polyprenyl-1,4-benzoquinol methylase: C0099_15310.
- 2-Polyprenyl-3-methyl-6-methoxy-1,4-benzoquinone <=> 2-Polyprenyl-3-methyl-5-hydroxy-6-methoxy-1,4-benzoquinone. 2-Polyprenyl-3-methyl-6-methoxy-1,4-benzoquinone + Reduced acceptor + Oxygen <=> 2-Polyprenyl-3-methyl-5-hydroxy-6-methoxy-1,4-benzoquinone + Acceptor + H2O (R08775, EC 1.14.13.-). Catalysed by 3-demethoxyubiquinol 3-hydroxylase: C0099_07050.
- Links Ubiquinol and Ubiquinone. 2 Ubiquinol + Oxygen + 4 H+ <=> 2 Ubiquinone + 2 H2O + 4 H+ (R11325, EC 7.1.1.7). Catalysed by cytochrome bd ubiquinol oxidase subunit I: C0099_09990; cytochrome bd ubiquinol oxidase subunit II: cydB (C0099_09985).
- Carboxynorspermidine <=> Norspermidine. Carboxynorspermidine <=> Norspermidine + CO2 (R09082, EC 4.1.1.96). Catalysed by carboxynorspermidine decarboxylase: C0099_00410.
- meso-2,6-Diaminoheptanedioate <=> UDP-N-acetylmuramoyl-L-alanyl-gamma-D-glutamyl-meso-2,6-diaminopimelate. ATP + UDP-N-acetylmuramoyl-L-alanyl-D-glutamate + meso-2,6-Diaminoheptanedioate <=> ADP + Orthophosphate + UDP-N-acetylmuramoyl-L-alanyl-gamma-D-glutamyl-meso-2,6-diaminopimelate (R02788, EC 6.3.2.13). Catalysed by UDP-N-acetylmuramoyl-L-alanyl-D-glutamate--2,6-diaminopimelate ligase: C0099_12295.
- UDP-N-acetylmuramoyl-L-alanyl-gamma-D-glutamyl-meso-2,6-diaminopimelate <=> UDP-N-acetylmuramoyl-L-alanyl-D-glutamyl-6-carboxy-L-lysyl-D-alanyl-D-alanine. ATP + UDP-N-acetylmuramoyl-L-alanyl-gamma-D-glutamyl-meso-2,6-diaminopimelate + D-Alanyl-D-alanine <=> ADP + Orthophosphate + UDP-N-acetylmuramoyl-L-alanyl-D-glutamyl-6-carboxy-L-lysyl-D-alanyl-D-alanine (R04617, EC 6.3.2.10). Catalysed by UDP-N-acetylmuramoyl-tripeptide--D-alanyl-D-alanine ligase: C0099_12290.
- UDP-N-acetylmuramoyl-L-alanyl-D-glutamyl-6-carboxy-L-lysyl-D-alanyl-D-alanine <=> Undecaprenyl-diphospho-N-acetylmuramoyl-L-alanyl-D-glutamyl-meso-2,6-diaminopimeloyl-D-alanyl-D-alanine. UDP-N-acetylmuramoyl-L-alanyl-D-glutamyl-6-carboxy-L-lysyl-D-alanyl-D-alanine + di-trans,poly-cis-Undecaprenyl phosphate <=> UMP + Undecaprenyl-diphospho-N-acetylmuramoyl-L-alanyl-D-glutamyl-meso-2,6-diaminopimeloyl-D-alanyl-D-alanine (R05630, EC 2.7.8.13). Catalysed by phospho-N-acetylmuramoyl-pentapeptide-transferase: C0099_12285.
- Undecaprenyl-diphospho-N-acetylmuramoyl-L-alanyl-D-glutamyl-meso-2,6-diaminopimeloyl-D-alanyl-D-alanine <=> Undecaprenyl-diphospho-N-acetylmuramoyl-(N-acetylglucosamine)-L-alanyl-D-glutamyl-meso-2,6-diaminopimeloyl-D-alanyl-D-alanine. Undecaprenyl-diphospho-N-acetylmuramoyl-L-alanyl-D-glutamyl-meso-2,6-diaminopimeloyl-D-alanyl-D-alanine + UDP-N-acetyl-alpha-D-glucosamine <=> Undecaprenyl-diphospho-N-acetylmuramoyl-(N-acetylglucosamine)-L-alanyl-D-glutamyl-meso-2,6-diaminopimeloyl-D-alanyl-D-alanine + UDP (R05032, EC 2.4.1.227). Catalysed by UDP-N-acetylglucosamine--N-acetylmuramyl-(pentapeptide) pyrophosphoryl-undecaprenol N-acetylglucosamine transferase: murG (C0099_12270).
- O-Succinyl-L-homoserine <=> L-Homocysteine. O-Succinyl-L-homoserine + Hydrogen sulfide <=> L-Homocysteine + Succinate (R01288, EC 2.5.1.-). Catalysed by O-succinylhomoserine sulfhydrylase: C0099_07235.
- 3-Hydroxyanthranilate <=> Cinnavalininate. 2 3-Hydroxyanthranilate + 4 Oxygen <=> Cinnavalininate + 2 Superoxide + 2 Hydrogen peroxide + 2 H+ (R02670, EC 1.11.1.21). Catalysed by catalase-peroxidase: katG.
- Nicotinate D-ribonucleotide <=> Nicotinate. Nicotinate D-ribonucleotide + Diphosphate + ADP + Orthophosphate <=> Nicotinate + 5-Phospho-alpha-D-ribose 1-diphosphate + ATP + H2O + H+ (R01724, EC 6.3.4.21). Catalysed by nicotinate phosphoribosyltransferase: C0099_00310.
- Nicotinate <=> Nicotinamide. Nicotinamide + H2O <=> Nicotinate + Ammonia (R01268, EC 3.5.1.19). Catalysed by nicotinamidase/pyrazinamidase: C0099_00315.
- Nicotinate D-ribonucleotide <=> Nicotinate D-ribonucleoside. Nicotinate D-ribonucleotide + H2O <=> Nicotinate D-ribonucleoside + Orthophosphate (R03346, EC 3.1.3.5). Catalysed by 5'/3'-nucleotidase: C0099_11970.
- NAD+ <=> NADP+. ATP + NAD+ <=> ADP + NADP+ (R00104, EC 2.7.1.23). Catalysed by NAD+ kinase: C0099_07300.
- NAD+ <=> NADP+. NADPH + NAD+ + H+ <=> NADP+ + NADH + H+ (R13176, EC 7.1.1.1). Catalysed by proton-translocating NAD(P)+ transhydrogenase subunit alpha: C0099_12035, C0099_12040; proton-translocating NAD(P)+ transhydrogenase subunit beta: C0099_12030.
- dGDP <=> dGTP. dGTP + Pyruvate <=> dGDP + Phosphoenolpyruvate (R01858, EC 2.7.1.40). Catalysed by pyruvate kinase: pyk.
- dGDP <=> dGMP. ATP + dGMP <=> ADP + dGDP (R02090, EC 2.7.4.8). Catalysed by guanylate kinase: C0099_01015.
- L-Alanine <=> Pyruvate. L-Alanine + NAD+ + H2O <=> Pyruvate + Ammonia + NADH + H+ (R00396, EC 1.4.1.1). Catalysed by alanine dehydrogenase: ald (C0099_02115).
- L-Alanine <=> D-Alanine (R00401, EC 5.1.1.1). Catalysed by alanine racemase: alr (C0099_00510).
- Formate <=> CO2. Formate + NAD+ <=> H+ + CO2 + NADH (R00519, EC 1.17.1.9). Catalysed by formate dehydrogenase major subunit: C0099_01805, C0099_14830, C0099_15480; formate dehydrogenase iron-sulfur subunit: C0099_14835, C0099_15475; formate dehydrogenase subunit delta: C0099_14815, C0099_14820; formate dehydrogenase subunit gamma: C0099_14840, C0099_15465; formate dehydrogenase beta subunit: C0099_01800.
- Formyl-CoA <=> Oxalyl-CoA. Oxalyl-CoA <=> Formyl-CoA + CO2 (R01908, EC 4.1.1.8). Catalysed by oxalyl-CoA decarboxylase: C0099_01785.
- Formyl-CoA + Oxalate <=> Oxalyl-CoA + Formate. Formyl-CoA + Oxalate <=> Formate + Oxalyl-CoA (R07290, EC 2.8.3.16). Catalysed by formyl-CoA transferase: frc (C0099_01790), frc (C0099_01825).
- D-Arginine <=> 5-Guanidino-2-oxopentanoate. D-Arginine + 2-Oxo acid <=> 5-Guanidino-2-oxopentanoate + D-Amino acid (R02924, EC 2.6.1.21). Catalysed by D-alanine transaminase: C0099_15215.
- Indole <=> L-Tryptophan. L-Serine + Indole <=> L-Tryptophan + H2O (R00674, EC 4.2.1.20). Catalysed by tryptophan synthase alpha chain: C0099_07205; tryptophan synthase beta chain: trpB.
- Pyridoxal phosphate <=> Pyridoxamine phosphate. Pyridoxamine phosphate + H2O + Oxygen <=> Pyridoxal phosphate + Ammonia + Hydrogen peroxide (R00277, EC 1.4.3.5). Catalysed by pyridoxamine 5'-phosphate oxidase: pdxH.
- Thiamine <=> 5-(2-Hydroxyethyl)-4-methylthiazole + 4-Amino-5-hydroxymethyl-2-methylpyrimidine. Thiamine + H2O <=> 4-Amino-5-hydroxymethyl-2-methylpyrimidine + 5-(2-Hydroxyethyl)-4-methylthiazole + H+ (R02133, EC 3.5.99.2). Catalysed by thiaminase (transcriptional activator TenA): tenA (C0099_11985).
- 4-Amino-5-aminomethyl-2-methylpyrimidine <=> 4-Amino-5-hydroxymethyl-2-methylpyrimidine. 4-Amino-5-aminomethyl-2-methylpyrimidine + H2O <=> 4-Amino-5-hydroxymethyl-2-methylpyrimidine + Ammonia (R09993, EC 3.5.99.2). Catalysed by thiaminase (transcriptional activator TenA): tenA.
- Thymine <=> Thymidine. Thymidine + Orthophosphate <=> Thymine + 2-Deoxy-D-ribose 1-phosphate (R01570, EC 2.4.2.2, 2.4.2.4). Catalysed by thymidine phosphorylase: C0099_13465; purine/pyrimidine-nucleoside phosphorylase: C0099_11525.
- dTTP <=> dTMP. dTTP + H2O <=> dTMP + Diphosphate (R11323, EC 3.6.1.-). Catalysed by nucleoside triphosphate pyrophosphatase: C0099_13035.
- Thymidine <=> dTMP. dTMP + H2O <=> Thymidine + Orthophosphate (R01569, EC 3.1.3.5). Catalysed by 5'/3'-nucleotidase: C0099_11970.
- 7,8-Diaminononanoate <=> 8-Amino-7-(carboxyamino)nonanoate. 7,8-Diaminononanoate + CO2 <=> 8-Amino-7-(carboxyamino)nonanoate (R12933, EC 6.3.3.3). Catalysed by dethiobiotin synthetase: bioD.
- 3-Hydroxypimeloyl-CoA <=> 3-Oxopimeloyl-CoA. 3-Hydroxypimeloyl-CoA + NAD+ <=> 3-Oxopimeloyl-CoA + NADH + H+ (R05305, EC 1.1.1.35). Catalysed by 3-hydroxyacyl-CoA dehydrogenase / enoyl-CoA hydratase / 3-hydroxybutyryl-CoA epimerase: C0099_02015; 3-hydroxyacyl-CoA dehydrogenase: C0099_02025.
- Biotin <=> Biotinyl-5'-AMP. ATP + Biotin <=> Diphosphate + Biotinyl-5'-AMP (R01074, EC 6.3.4.15). Catalysed by BirA family transcriptional regulator, biotin operon repressor / biotin---[acetyl-CoA-carboxylase] ligase: C0099_04715.
- Biotinyl-5'-AMP <=> Holo-[carboxylase]. Biotinyl-5'-AMP + Apo-[carboxylase] <=> AMP + Holo-[carboxylase] (R05145, EC 6.3.4.15). Catalysed by BirA family transcriptional regulator, biotin operon repressor / biotin---[acetyl-CoA-carboxylase] ligase: C0099_04715.
- (S)-Allantoin <=> (R)(-)-Allantoin (R03925, EC 5.1.99.3). Catalysed by allantoin racemase: C0099_01670, C0099_14865.
- (S)-Ureidoglycolate <=> Urea. (S)-Ureidoglycolate <=> Glyoxylate + Urea (R00776, EC 4.3.2.3). Catalysed by ureidoglycolate lyase: C0099_01630.
- Urea <=> HCO3-. Urea + 2 H2O <=> HCO3- + 2 Ammonia (R13420, EC 3.5.1.5). Catalysed by urease subunit alpha: ureC (C0099_00345); urease subunit beta: C0099_00340; urease subunit gamma: C0099_00335.
- HCO3- <=> CO2. HCO3- + H+ <=> CO2 + H2O (R10092, EC 4.2.1.1). Catalysed by carbonic anhydrase: C0099_15725; carbonic anhydrase: C0099_02815.
- S-Adenosyl-L-homocysteine <=> S-Inosyl-L-homocysteine. S-Adenosyl-L-homocysteine + H2O <=> S-Inosyl-L-homocysteine + Ammonia (R00193, EC 3.5.4.28). Catalysed by 5-methylthioadenosine/S-adenosylhomocysteine deaminase: C0099_01645, C0099_06290, C0099_14870, C0099_14900.
- 7,8-Dihydrobiopterin <=> Biopterin. 7,8-Dihydrobiopterin + NADP+ <=> Biopterin + NADPH + H+ (R12644, EC 1.5.1.33). Catalysed by pteridine reductase: C0099_13885.
- Tetrahydrobiopterin <=> Biopterin. Tetrahydrobiopterin + 2 NADP+ <=> Biopterin + 2 NADPH + 2 H+ (R01812, EC 1.5.1.33). Catalysed by pteridine reductase: C0099_13885.
- 4a-Hydroxytetrahydrobiopterin <=> Dihydrobiopterin. 4a-Hydroxytetrahydrobiopterin <=> Dihydrobiopterin + H2O (R04734, EC 4.2.1.96). Catalysed by 4a-hydroxytetrahydrobiopterin dehydratase: C0099_07710.
- Tetrahydrobiopterin <=> 7,8-Dihydrobiopterin. Tetrahydrobiopterin + NADP+ <=> 7,8-Dihydrobiopterin + NADPH + H+ (R11765, EC 1.5.1.3, 1.5.1.33). Catalysed by dihydrofolate reductase: C0099_04615; pteridine reductase: C0099_13885.
- O-Acetyl-L-serine <=> S-Sulfo-L-cysteine. O-Acetyl-L-serine + Thiosulfate <=> S-Sulfo-L-cysteine + Acetate (R03132, EC 2.5.1.144). Catalysed by S-sulfo-L-cysteine synthase (O-acetyl-L-serine-dependent): C0099_06345.
- Reduced FMN <=> Prenylated FMNH2. Dimethylallyl phosphate + Reduced FMN <=> Prenylated FMNH2 + Orthophosphate (R11225, EC 2.5.1.129). Catalysed by flavin prenyltransferase: C0099_00925, C0099_09910.
- S-(Hydroxymethyl)glutathione <=> S-Formylglutathione. S-(Hydroxymethyl)glutathione + NAD+ <=> S-Formylglutathione + NADH + H+ (R06983, EC 1.1.1.284). Catalysed by S-(hydroxymethyl)glutathione dehydrogenase / alcohol dehydrogenase: C0099_09585.
- S-Formylglutathione <=> Formate. S-Formylglutathione + H2O <=> Formate + Glutathione (R00527, EC 3.1.2.12). Catalysed by S-formylglutathione hydrolase: fghA (C0099_09590).
- D-Galactaro-1,4-lactone <=> 5-Dehydro-4-deoxy-D-glucarate (R10847, EC 5.5.1.27). Catalysed by D-galactarolactone cycloisomerase: C0099_01355.
